Pathway: Carbapenem biosynthesis - Serratia sp. B1
KEGG pathway serb00332
Organism: Serratia sp. B1 (Prokaryotes > Bacteria > Enterobacteria > Serratia)
Projected from a reference pathway through KEGG orthologs, so not all of it need apply to this organism.
Only part of this genome's gene assignments is listed here.
Class: Metabolism > Biosynthesis of other secondary metabolites

## Reactions
* L-Glutamate => L-Glutamyl 5-phosphate. ATP + L-Glutamate <=> ADP + L-Glutamyl 5-phosphate (R00239, EC 2.7.2.11). Catalysed by glutamate 5-kinase: proB (QEP77_18490).
* L-Glutamyl 5-phosphate => L-Glutamate 5-semialdehyde. L-Glutamate 5-semialdehyde + Orthophosphate + NADP+ <=> L-Glutamyl 5-phosphate + NADPH + H+ (R03313, EC 1.2.1.41). Catalysed by glutamate-5-semialdehyde dehydrogenase: proA (QEP77_18485).
